Translation in Lactococcus cremoris subsp. cremoris MG1363 (part 41 of 52)
Subsystem of pcLactis_Model (pcLactis), a genome-scale metabolic model of Lactococcus cremoris subsp. cremoris MG1363. It holds 2300 reactions and 6 genes.

reaction | equation | compartment | EC | gene rule | PMID
R_translation_elongation_TU1G1R_518_llmg_0382 | 4 A_charged_in_tRNA_Ala_GCA_elongated + 3 A_charged_in_tRNA_Ala_GCC_elongated + 2 A_charged_in_tRNA_Ala_GCG_elongated + 3 A_charged_in_tRNA_Ala_GCU_elongated + 2 D_charged_in_tRNA_Asp_GAC_elongated + 12 D_charged_in_tRNA_Asp_GAU_elongated + 19 E_charged_in_tRNA_Glu_GAA_elongated + 5 E_charged_in_tRNA_Glu_GAG_elongated + 2 F_charged_in_tRNA_Phe_UUC_elongated + 8 F_charged_in_tRNA_Phe_UUU_elongated + 3 G_charged_in_tRNA_Gly_GGA_elongated + 4 G_charged_in_tRNA_Gly_GGC_elongated + G_charged_in_tRNA_Gly_GGG_elongated + 4 G_charged_in_tRNA_Gly_GGU_elongated + H_charged_in_tRNA_His_CAC_elongated + H_charged_in_tRNA_His_CAU_elongated + 2 I_charged_in_tRNA_Ile_AUA_elongated + I_charged_in_tRNA_Ile_AUC_elongated + 15 I_charged_in_tRNA_Ile_AUU_elongated + 15 K_charged_in_tRNA_Lys_AAA_elongated + 2 K_charged_in_tRNA_Lys_AAG_elongated + 2 L_charged_in_tRNA_Leu_CUC_elongated + 2 L_charged_in_tRNA_Leu_CUG_elongated + 5 L_charged_in_tRNA_Leu_CUU_elongated + 5 L_charged_in_tRNA_Leu_UUA_elongated + 3 L_charged_in_tRNA_Leu_UUG_elongated + 4 charged_in_tRNA_Met_AUG_elongated + N_charged_in_tRNA_Asn_AAC_elongated + 10 N_charged_in_tRNA_Asn_AAU_elongated + P_charged_in_tRNA_Pro_CCA_elongated + P_charged_in_tRNA_Pro_CCC_elongated + P_charged_in_tRNA_Pro_CCG_elongated + 2 P_charged_in_tRNA_Pro_CCU_elongated + 7 Q_charged_in_tRNA_Gln_CAA_elongated + 5 Q_charged_in_tRNA_Gln_CAG_elongated + 3 R_charged_in_tRNA_Arg_AGA_elongated + 2 R_charged_in_tRNA_Arg_CGA_elongated + R_charged_in_tRNA_Arg_CGC_elongated + 3 R_charged_in_tRNA_Arg_CGG_elongated + 8 R_charged_in_tRNA_Arg_CGU_elongated + S_charged_in_tRNA_Ser_AGC_elongated + 2 S_charged_in_tRNA_Ser_UCA_elongated + 5 S_charged_in_tRNA_Ser_UCU_elongated + 2 T_charged_in_tRNA_Thr_ACA_elongated + T_charged_in_tRNA_Thr_ACC_elongated + 2 T_charged_in_tRNA_Thr_ACG_elongated + 2 T_charged_in_tRNA_Thr_ACU_elongated + V_charged_in_tRNA_Val_GUA_elongated + 5 V_charged_in_tRNA_Val_GUC_elongated + V_charged_in_tRNA_Val_GUG_elongated + 7 V_charged_in_tRNA_Val_GUU_elongated + 4 W_charged_in_tRNA_Trp_UGG_elongated + Y_charged_in_tRNA_Tyr_UAC_elongated + 9 Y_charged_in_tRNA_Tyr_UAU_elongated + TU1G1R_518_llmg_0382_initiated => 218 H2O + TU1G1R_518_llmg_0382_elongated | cytosol | - | ribosome_70S_c | -
R_translation_termination_TU1G1R_518_llmg_0382 | H2O + GTP C10H12N5O14P3 + TU1G1R_518_llmg_0382_elongated => H+ + Phosphate + GDP C10H12N5O11P2 + llmg_0382_nascent | cytosol | - | RFRrf_UAA_UAG_Enzyme_c | -
R_translation_elongation_TU1G1R_518_llmg_0383 | 4 A_charged_in_tRNA_Ala_GCA_elongated + 4 A_charged_in_tRNA_Ala_GCC_elongated + 2 A_charged_in_tRNA_Ala_GCG_elongated + 6 A_charged_in_tRNA_Ala_GCU_elongated + C_charged_in_tRNA_Cys_UGC_elongated + 2 C_charged_in_tRNA_Cys_UGU_elongated + 3 D_charged_in_tRNA_Asp_GAC_elongated + 14 D_charged_in_tRNA_Asp_GAU_elongated + 13 E_charged_in_tRNA_Glu_GAA_elongated + 5 E_charged_in_tRNA_Glu_GAG_elongated + 2 F_charged_in_tRNA_Phe_UUC_elongated + 14 F_charged_in_tRNA_Phe_UUU_elongated + 5 G_charged_in_tRNA_Gly_GGA_elongated + 3 G_charged_in_tRNA_Gly_GGC_elongated + 4 G_charged_in_tRNA_Gly_GGG_elongated + 6 G_charged_in_tRNA_Gly_GGU_elongated + H_charged_in_tRNA_His_CAC_elongated + 7 H_charged_in_tRNA_His_CAU_elongated + I_charged_in_tRNA_Ile_AUC_elongated + 19 I_charged_in_tRNA_Ile_AUU_elongated + 10 K_charged_in_tRNA_Lys_AAA_elongated + 5 K_charged_in_tRNA_Lys_AAG_elongated + 3 L_charged_in_tRNA_Leu_CUA_elongated + 2 L_charged_in_tRNA_Leu_CUC_elongated + 4 L_charged_in_tRNA_Leu_CUU_elongated + 7 L_charged_in_tRNA_Leu_UUA_elongated + 4 L_charged_in_tRNA_Leu_UUG_elongated + 5 charged_in_tRNA_Met_AUG_elongated + N_charged_in_tRNA_Asn_AAC_elongated + 10 N_charged_in_tRNA_Asn_AAU_elongated + 7 P_charged_in_tRNA_Pro_CCA_elongated + 2 P_charged_in_tRNA_Pro_CCU_elongated + 6 Q_charged_in_tRNA_Gln_CAA_elongated + R_charged_in_tRNA_Arg_AGG_elongated + 2 R_charged_in_tRNA_Arg_CGC_elongated + 6 R_charged_in_tRNA_Arg_CGG_elongated + 3 R_charged_in_tRNA_Arg_CGU_elongated + S_charged_in_tRNA_Ser_AGC_elongated + 6 S_charged_in_tRNA_Ser_AGU_elongated + 6 S_charged_in_tRNA_Ser_UCA_elongated + S_charged_in_tRNA_Ser_UCC_elongated + 6 S_charged_in_tRNA_Ser_UCU_elongated + 6 T_charged_in_tRNA_Thr_ACA_elongated + T_charged_in_tRNA_Thr_ACC_elongated + 5 T_charged_in_tRNA_Thr_ACG_elongated + 7 T_charged_in_tRNA_Thr_ACU_elongated + 2 V_charged_in_tRNA_Val_GUA_elongated + 5 V_charged_in_tRNA_Val_GUC_elongated + 5 V_charged_in_tRNA_Val_GUG_elongated + 11 V_charged_in_tRNA_Val_GUU_elongated + 2 W_charged_in_tRNA_Trp_UGG_elongated + 2 Y_charged_in_tRNA_Tyr_UAC_elongated + 9 Y_charged_in_tRNA_Tyr_UAU_elongated + TU1G1R_518_llmg_0383_initiated => 269 H2O + TU1G1R_518_llmg_0383_elongated | cytosol | - | ribosome_70S_c | -
R_translation_termination_TU1G1R_518_llmg_0383 | H2O + GTP C10H12N5O14P3 + TU1G1R_518_llmg_0383_elongated => H+ + Phosphate + GDP C10H12N5O11P2 + llmg_0383_nascent | cytosol | - | RFRrf_UAA_UAG_Enzyme_c | -
R_translation_elongation_TU1G1R_520_llmg_0386 | 16 A_charged_in_tRNA_Ala_GCA_elongated + 6 A_charged_in_tRNA_Ala_GCC_elongated + 8 A_charged_in_tRNA_Ala_GCG_elongated + 15 A_charged_in_tRNA_Ala_GCU_elongated + 2 C_charged_in_tRNA_Cys_UGU_elongated + 5 D_charged_in_tRNA_Asp_GAC_elongated + 5 D_charged_in_tRNA_Asp_GAU_elongated + 11 E_charged_in_tRNA_Glu_GAA_elongated + 3 E_charged_in_tRNA_Glu_GAG_elongated + 12 F_charged_in_tRNA_Phe_UUC_elongated + 26 F_charged_in_tRNA_Phe_UUU_elongated + 30 G_charged_in_tRNA_Gly_GGA_elongated + 4 G_charged_in_tRNA_Gly_GGC_elongated + 4 G_charged_in_tRNA_Gly_GGG_elongated + 11 G_charged_in_tRNA_Gly_GGU_elongated + 4 H_charged_in_tRNA_His_CAC_elongated + H_charged_in_tRNA_His_CAU_elongated + 3 I_charged_in_tRNA_Ile_AUA_elongated + 7 I_charged_in_tRNA_Ile_AUC_elongated + 44 I_charged_in_tRNA_Ile_AUU_elongated + 15 K_charged_in_tRNA_Lys_AAA_elongated + 3 K_charged_in_tRNA_Lys_AAG_elongated + 7 L_charged_in_tRNA_Leu_CUA_elongated + 7 L_charged_in_tRNA_Leu_CUC_elongated + 3 L_charged_in_tRNA_Leu_CUG_elongated + 11 L_charged_in_tRNA_Leu_CUU_elongated + 12 L_charged_in_tRNA_Leu_UUA_elongated + 10 L_charged_in_tRNA_Leu_UUG_elongated + 12 charged_in_tRNA_Met_AUG_elongated + 2 N_charged_in_tRNA_Asn_AAC_elongated + 16 N_charged_in_tRNA_Asn_AAU_elongated + 9 P_charged_in_tRNA_Pro_CCA_elongated + P_charged_in_tRNA_Pro_CCG_elongated + 8 P_charged_in_tRNA_Pro_CCU_elongated + 7 Q_charged_in_tRNA_Gln_CAA_elongated + 3 Q_charged_in_tRNA_Gln_CAG_elongated + 3 R_charged_in_tRNA_Arg_AGA_elongated + R_charged_in_tRNA_Arg_CGA_elongated + 3 R_charged_in_tRNA_Arg_CGC_elongated + R_charged_in_tRNA_Arg_CGG_elongated + 3 R_charged_in_tRNA_Arg_CGU_elongated + 2 S_charged_in_tRNA_Ser_AGC_elongated + 4 S_charged_in_tRNA_Ser_AGU_elongated + 13 S_charged_in_tRNA_Ser_UCA_elongated + 2 S_charged_in_tRNA_Ser_UCC_elongated + S_charged_in_tRNA_Ser_UCG_elongated + 8 S_charged_in_tRNA_Ser_UCU_elongated + 10 T_charged_in_tRNA_Thr_ACA_elongated + 4 T_charged_in_tRNA_Thr_ACC_elongated + 10 T_charged_in_tRNA_Thr_ACG_elongated + 9 T_charged_in_tRNA_Thr_ACU_elongated + 2 V_charged_in_tRNA_Val_GUA_elongated + 10 V_charged_in_tRNA_Val_GUC_elongated + 5 V_charged_in_tRNA_Val_GUG_elongated + 13 V_charged_in_tRNA_Val_GUU_elongated + 11 W_charged_in_tRNA_Trp_UGG_elongated + 3 Y_charged_in_tRNA_Tyr_UAC_elongated + 15 Y_charged_in_tRNA_Tyr_UAU_elongated + TU1G1R_520_llmg_0386_initiated => 476 H2O + TU1G1R_520_llmg_0386_elongated | cytosol | - | ribosome_70S_c | -
R_translation_termination_TU1G1R_520_llmg_0386 | H2O + GTP C10H12N5O14P3 + TU1G1R_520_llmg_0386_elongated => H+ + Phosphate + GDP C10H12N5O11P2 + llmg_0386_nascent | cytosol | - | RFRrf_UAA_UAG_Enzyme_c | -
R_translation_elongation_TU1G1R_522_llmg_0387 | 2 A_charged_in_tRNA_Ala_GCA_elongated + 6 A_charged_in_tRNA_Ala_GCC_elongated + A_charged_in_tRNA_Ala_GCG_elongated + 12 A_charged_in_tRNA_Ala_GCU_elongated + C_charged_in_tRNA_Cys_UGU_elongated + 4 D_charged_in_tRNA_Asp_GAC_elongated + 17 D_charged_in_tRNA_Asp_GAU_elongated + 17 E_charged_in_tRNA_Glu_GAA_elongated + 8 E_charged_in_tRNA_Glu_GAG_elongated + F_charged_in_tRNA_Phe_UUC_elongated + 15 F_charged_in_tRNA_Phe_UUU_elongated + 3 G_charged_in_tRNA_Gly_GGA_elongated + 6 G_charged_in_tRNA_Gly_GGG_elongated + 2 G_charged_in_tRNA_Gly_GGU_elongated + 5 H_charged_in_tRNA_His_CAU_elongated + 4 I_charged_in_tRNA_Ile_AUA_elongated + 3 I_charged_in_tRNA_Ile_AUC_elongated + 10 I_charged_in_tRNA_Ile_AUU_elongated + 18 K_charged_in_tRNA_Lys_AAA_elongated + 2 K_charged_in_tRNA_Lys_AAG_elongated + L_charged_in_tRNA_Leu_CUA_elongated + 3 L_charged_in_tRNA_Leu_CUC_elongated + 3 L_charged_in_tRNA_Leu_CUG_elongated + 7 L_charged_in_tRNA_Leu_CUU_elongated + 4 L_charged_in_tRNA_Leu_UUA_elongated + 6 L_charged_in_tRNA_Leu_UUG_elongated + 6 charged_in_tRNA_Met_AUG_elongated + 2 N_charged_in_tRNA_Asn_AAC_elongated + 12 N_charged_in_tRNA_Asn_AAU_elongated + 4 P_charged_in_tRNA_Pro_CCA_elongated + P_charged_in_tRNA_Pro_CCC_elongated + P_charged_in_tRNA_Pro_CCG_elongated + 5 P_charged_in_tRNA_Pro_CCU_elongated + 9 Q_charged_in_tRNA_Gln_CAA_elongated + 2 Q_charged_in_tRNA_Gln_CAG_elongated + R_charged_in_tRNA_Arg_AGA_elongated + R_charged_in_tRNA_Arg_CGA_elongated + 2 R_charged_in_tRNA_Arg_CGC_elongated + R_charged_in_tRNA_Arg_CGU_elongated + S_charged_in_tRNA_Ser_AGC_elongated + 5 S_charged_in_tRNA_Ser_AGU_elongated + 6 S_charged_in_tRNA_Ser_UCA_elongated + 2 S_charged_in_tRNA_Ser_UCC_elongated + 3 S_charged_in_tRNA_Ser_UCG_elongated + 2 S_charged_in_tRNA_Ser_UCU_elongated + 3 T_charged_in_tRNA_Thr_ACA_elongated + 5 T_charged_in_tRNA_Thr_ACC_elongated + 3 T_charged_in_tRNA_Thr_ACG_elongated + 3 T_charged_in_tRNA_Thr_ACU_elongated + 5 V_charged_in_tRNA_Val_GUA_elongated + V_charged_in_tRNA_Val_GUC_elongated + 2 V_charged_in_tRNA_Val_GUG_elongated + 5 V_charged_in_tRNA_Val_GUU_elongated + 7 W_charged_in_tRNA_Trp_UGG_elongated + 5 Y_charged_in_tRNA_Tyr_UAU_elongated + TU1G1R_522_llmg_0387_initiated => 266 H2O + TU1G1R_522_llmg_0387_elongated | cytosol | - | ribosome_70S_c | -
R_translation_termination_TU1G1R_522_llmg_0387 | H2O + GTP C10H12N5O14P3 + TU1G1R_522_llmg_0387_elongated => H+ + Phosphate + GDP C10H12N5O11P2 + llmg_0387_nascent | cytosol | - | RFRrf_UGA_Enzyme_c | -
R_translation_elongation_TU1G1R_522_llmg_0388 | 11 A_charged_in_tRNA_Ala_GCA_elongated + A_charged_in_tRNA_Ala_GCG_elongated + 6 A_charged_in_tRNA_Ala_GCU_elongated + C_charged_in_tRNA_Cys_UGC_elongated + 4 D_charged_in_tRNA_Asp_GAC_elongated + 10 D_charged_in_tRNA_Asp_GAU_elongated + 24 E_charged_in_tRNA_Glu_GAA_elongated + 5 E_charged_in_tRNA_Glu_GAG_elongated + F_charged_in_tRNA_Phe_UUC_elongated + 12 F_charged_in_tRNA_Phe_UUU_elongated + 10 G_charged_in_tRNA_Gly_GGA_elongated + 3 G_charged_in_tRNA_Gly_GGC_elongated + 2 G_charged_in_tRNA_Gly_GGG_elongated + 6 G_charged_in_tRNA_Gly_GGU_elongated + H_charged_in_tRNA_His_CAC_elongated + 5 H_charged_in_tRNA_His_CAU_elongated + 5 I_charged_in_tRNA_Ile_AUA_elongated + 7 I_charged_in_tRNA_Ile_AUC_elongated + 23 I_charged_in_tRNA_Ile_AUU_elongated + 28 K_charged_in_tRNA_Lys_AAA_elongated + 4 K_charged_in_tRNA_Lys_AAG_elongated + 5 L_charged_in_tRNA_Leu_CUA_elongated + 2 L_charged_in_tRNA_Leu_CUG_elongated + 5 L_charged_in_tRNA_Leu_CUU_elongated + 14 L_charged_in_tRNA_Leu_UUA_elongated + L_charged_in_tRNA_Leu_UUG_elongated + 4 charged_in_tRNA_Met_AUG_elongated + N_charged_in_tRNA_Asn_AAC_elongated + 14 N_charged_in_tRNA_Asn_AAU_elongated + 5 P_charged_in_tRNA_Pro_CCA_elongated + P_charged_in_tRNA_Pro_CCC_elongated + 7 P_charged_in_tRNA_Pro_CCU_elongated + 8 Q_charged_in_tRNA_Gln_CAA_elongated + 3 Q_charged_in_tRNA_Gln_CAG_elongated + 2 R_charged_in_tRNA_Arg_AGA_elongated + R_charged_in_tRNA_Arg_AGG_elongated + 2 R_charged_in_tRNA_Arg_CGA_elongated + 2 R_charged_in_tRNA_Arg_CGC_elongated + R_charged_in_tRNA_Arg_CGG_elongated + R_charged_in_tRNA_Arg_CGU_elongated + S_charged_in_tRNA_Ser_AGC_elongated + 11 S_charged_in_tRNA_Ser_AGU_elongated + 6 S_charged_in_tRNA_Ser_UCA_elongated + 2 S_charged_in_tRNA_Ser_UCC_elongated + 2 S_charged_in_tRNA_Ser_UCG_elongated + 4 S_charged_in_tRNA_Ser_UCU_elongated + 6 T_charged_in_tRNA_Thr_ACA_elongated + 2 T_charged_in_tRNA_Thr_ACC_elongated + 3 T_charged_in_tRNA_Thr_ACG_elongated + 4 T_charged_in_tRNA_Thr_ACU_elongated + 4 V_charged_in_tRNA_Val_GUA_elongated + 5 V_charged_in_tRNA_Val_GUC_elongated + 10 V_charged_in_tRNA_Val_GUU_elongated + 4 W_charged_in_tRNA_Trp_UGG_elongated + 12 Y_charged_in_tRNA_Tyr_UAU_elongated + TU1G1R_522_llmg_0388_initiated => 324 H2O + TU1G1R_522_llmg_0388_elongated | cytosol | - | ribosome_70S_c | -
R_translation_termination_TU1G1R_522_llmg_0388 | H2O + GTP C10H12N5O14P3 + TU1G1R_522_llmg_0388_elongated => H+ + Phosphate + GDP C10H12N5O11P2 + llmg_0388_nascent | cytosol | - | RFRrf_UAA_UAG_Enzyme_c | -
R_translation_elongation_TU1G1R_524_llmg_0389 | 8 A_charged_in_tRNA_Ala_GCA_elongated + 4 A_charged_in_tRNA_Ala_GCC_elongated + 2 A_charged_in_tRNA_Ala_GCG_elongated + 16 A_charged_in_tRNA_Ala_GCU_elongated + 15 D_charged_in_tRNA_Asp_GAC_elongated + 18 D_charged_in_tRNA_Asp_GAU_elongated + 55 E_charged_in_tRNA_Glu_GAA_elongated + 3 E_charged_in_tRNA_Glu_GAG_elongated + 17 F_charged_in_tRNA_Phe_UUC_elongated + 12 F_charged_in_tRNA_Phe_UUU_elongated + 12 G_charged_in_tRNA_Gly_GGA_elongated + 4 G_charged_in_tRNA_Gly_GGC_elongated + 2 G_charged_in_tRNA_Gly_GGG_elongated + 21 G_charged_in_tRNA_Gly_GGU_elongated + 8 H_charged_in_tRNA_His_CAC_elongated + 10 H_charged_in_tRNA_His_CAU_elongated + 13 I_charged_in_tRNA_Ile_AUC_elongated + 15 I_charged_in_tRNA_Ile_AUU_elongated + 35 K_charged_in_tRNA_Lys_AAA_elongated + 2 K_charged_in_tRNA_Lys_AAG_elongated + L_charged_in_tRNA_Leu_CUA_elongated + 6 L_charged_in_tRNA_Leu_CUC_elongated + L_charged_in_tRNA_Leu_CUG_elongated + 17 L_charged_in_tRNA_Leu_CUU_elongated + L_charged_in_tRNA_Leu_UUA_elongated + 16 L_charged_in_tRNA_Leu_UUG_elongated + 18 charged_in_tRNA_Met_AUG_elongated + 7 N_charged_in_tRNA_Asn_AAC_elongated + 10 N_charged_in_tRNA_Asn_AAU_elongated + 10 P_charged_in_tRNA_Pro_CCA_elongated + 5 P_charged_in_tRNA_Pro_CCU_elongated + 10 Q_charged_in_tRNA_Gln_CAA_elongated + 8 R_charged_in_tRNA_Arg_CGC_elongated + 20 R_charged_in_tRNA_Arg_CGU_elongated + 3 S_charged_in_tRNA_Ser_AGC_elongated + S_charged_in_tRNA_Ser_AGU_elongated + 7 S_charged_in_tRNA_Ser_UCA_elongated + S_charged_in_tRNA_Ser_UCG_elongated + 3 S_charged_in_tRNA_Ser_UCU_elongated + 7 T_charged_in_tRNA_Thr_ACA_elongated + 3 T_charged_in_tRNA_Thr_ACG_elongated + 20 T_charged_in_tRNA_Thr_ACU_elongated + V_charged_in_tRNA_Val_GUA_elongated + 5 V_charged_in_tRNA_Val_GUC_elongated + 2 V_charged_in_tRNA_Val_GUG_elongated + 21 V_charged_in_tRNA_Val_GUU_elongated + W_charged_in_tRNA_Trp_UGG_elongated + 6 Y_charged_in_tRNA_Tyr_UAC_elongated + 10 Y_charged_in_tRNA_Tyr_UAU_elongated + TU1G1R_524_llmg_0389_initiated => 493 H2O + TU1G1R_524_llmg_0389_elongated | cytosol | - | ribosome_70S_c | -
R_translation_termination_TU1G1R_524_llmg_0389 | H2O + GTP C10H12N5O14P3 + TU1G1R_524_llmg_0389_elongated => H+ + Phosphate + GDP C10H12N5O11P2 + llmg_0389_nascent | cytosol | - | RFRrf_UAA_UAG_Enzyme_c | -
R_translation_elongation_TU1G1R_528_llmg_0392 | 2 A_charged_in_tRNA_Ala_GCA_elongated + 4 A_charged_in_tRNA_Ala_GCC_elongated + 13 A_charged_in_tRNA_Ala_GCU_elongated + C_charged_in_tRNA_Cys_UGU_elongated + 2 D_charged_in_tRNA_Asp_GAC_elongated + 15 D_charged_in_tRNA_Asp_GAU_elongated + 18 E_charged_in_tRNA_Glu_GAA_elongated + 4 E_charged_in_tRNA_Glu_GAG_elongated + 7 F_charged_in_tRNA_Phe_UUU_elongated + 11 G_charged_in_tRNA_Gly_GGA_elongated + 2 G_charged_in_tRNA_Gly_GGC_elongated + 2 G_charged_in_tRNA_Gly_GGG_elongated + 12 G_charged_in_tRNA_Gly_GGU_elongated + 2 H_charged_in_tRNA_His_CAC_elongated + H_charged_in_tRNA_His_CAU_elongated + 5 I_charged_in_tRNA_Ile_AUA_elongated + 2 I_charged_in_tRNA_Ile_AUC_elongated + 26 I_charged_in_tRNA_Ile_AUU_elongated + 18 K_charged_in_tRNA_Lys_AAA_elongated + 3 K_charged_in_tRNA_Lys_AAG_elongated + 2 L_charged_in_tRNA_Leu_CUA_elongated + L_charged_in_tRNA_Leu_CUC_elongated + 6 L_charged_in_tRNA_Leu_CUU_elongated + 5 L_charged_in_tRNA_Leu_UUA_elongated + 8 L_charged_in_tRNA_Leu_UUG_elongated + 5 charged_in_tRNA_Met_AUG_elongated + 2 N_charged_in_tRNA_Asn_AAC_elongated + 17 N_charged_in_tRNA_Asn_AAU_elongated + 2 P_charged_in_tRNA_Pro_CCA_elongated + P_charged_in_tRNA_Pro_CCC_elongated + 3 P_charged_in_tRNA_Pro_CCU_elongated + 13 Q_charged_in_tRNA_Gln_CAA_elongated + 6 R_charged_in_tRNA_Arg_AGA_elongated + R_charged_in_tRNA_Arg_CGC_elongated + R_charged_in_tRNA_Arg_CGG_elongated + 3 R_charged_in_tRNA_Arg_CGU_elongated + S_charged_in_tRNA_Ser_AGC_elongated + 4 S_charged_in_tRNA_Ser_AGU_elongated + 6 S_charged_in_tRNA_Ser_UCA_elongated + 10 S_charged_in_tRNA_Ser_UCU_elongated + 9 T_charged_in_tRNA_Thr_ACA_elongated + 2 T_charged_in_tRNA_Thr_ACC_elongated + T_charged_in_tRNA_Thr_ACG_elongated + 7 T_charged_in_tRNA_Thr_ACU_elongated + 4 V_charged_in_tRNA_Val_GUA_elongated + 15 V_charged_in_tRNA_Val_GUC_elongated + 4 V_charged_in_tRNA_Val_GUG_elongated + 11 V_charged_in_tRNA_Val_GUU_elongated + 3 W_charged_in_tRNA_Trp_UGG_elongated + 2 Y_charged_in_tRNA_Tyr_UAC_elongated + 8 Y_charged_in_tRNA_Tyr_UAU_elongated + TU1G1R_528_llmg_0392_initiated => 313 H2O + TU1G1R_528_llmg_0392_elongated | cytosol | - | ribosome_70S_c | -
R_translation_termination_TU1G1R_528_llmg_0392 | H2O + GTP C10H12N5O14P3 + TU1G1R_528_llmg_0392_elongated => H+ + Phosphate + GDP C10H12N5O11P2 + llmg_0392_nascent | cytosol | - | RFRrf_UAA_UAG_Enzyme_c | -
R_translation_elongation_TU1G1R_534_llmg_0395 | 11 A_charged_in_tRNA_Ala_GCA_elongated + 4 A_charged_in_tRNA_Ala_GCC_elongated + 4 A_charged_in_tRNA_Ala_GCG_elongated + 14 A_charged_in_tRNA_Ala_GCU_elongated + C_charged_in_tRNA_Cys_UGC_elongated + 2 C_charged_in_tRNA_Cys_UGU_elongated + 5 D_charged_in_tRNA_Asp_GAC_elongated + 16 D_charged_in_tRNA_Asp_GAU_elongated + 34 E_charged_in_tRNA_Glu_GAA_elongated + 2 E_charged_in_tRNA_Glu_GAG_elongated + 3 F_charged_in_tRNA_Phe_UUC_elongated + 16 F_charged_in_tRNA_Phe_UUU_elongated + 12 G_charged_in_tRNA_Gly_GGA_elongated + 6 G_charged_in_tRNA_Gly_GGC_elongated + 2 G_charged_in_tRNA_Gly_GGG_elongated + 8 G_charged_in_tRNA_Gly_GGU_elongated + H_charged_in_tRNA_His_CAC_elongated + 3 H_charged_in_tRNA_His_CAU_elongated + 3 I_charged_in_tRNA_Ile_AUA_elongated + 8 I_charged_in_tRNA_Ile_AUC_elongated + 23 I_charged_in_tRNA_Ile_AUU_elongated + 26 K_charged_in_tRNA_Lys_AAA_elongated + 3 K_charged_in_tRNA_Lys_AAG_elongated + 2 L_charged_in_tRNA_Leu_CUA_elongated + L_charged_in_tRNA_Leu_CUC_elongated + 8 L_charged_in_tRNA_Leu_CUU_elongated + 11 L_charged_in_tRNA_Leu_UUA_elongated + 6 L_charged_in_tRNA_Leu_UUG_elongated + 14 charged_in_tRNA_Met_AUG_elongated + N_charged_in_tRNA_Asn_AAC_elongated + 16 N_charged_in_tRNA_Asn_AAU_elongated + 10 P_charged_in_tRNA_Pro_CCA_elongated + P_charged_in_tRNA_Pro_CCC_elongated + P_charged_in_tRNA_Pro_CCG_elongated + 6 P_charged_in_tRNA_Pro_CCU_elongated + 8 Q_charged_in_tRNA_Gln_CAA_elongated + 2 Q_charged_in_tRNA_Gln_CAG_elongated + 5 R_charged_in_tRNA_Arg_AGA_elongated + 3 R_charged_in_tRNA_Arg_CGA_elongated + 3 R_charged_in_tRNA_Arg_CGC_elongated + 11 R_charged_in_tRNA_Arg_CGU_elongated + 2 S_charged_in_tRNA_Ser_AGC_elongated + 2 S_charged_in_tRNA_Ser_AGU_elongated + 10 S_charged_in_tRNA_Ser_UCA_elongated + S_charged_in_tRNA_Ser_UCG_elongated + 4 S_charged_in_tRNA_Ser_UCU_elongated + 7 T_charged_in_tRNA_Thr_ACA_elongated + 3 T_charged_in_tRNA_Thr_ACC_elongated + 5 T_charged_in_tRNA_Thr_ACG_elongated + 11 T_charged_in_tRNA_Thr_ACU_elongated + 6 V_charged_in_tRNA_Val_GUA_elongated + 4 V_charged_in_tRNA_Val_GUC_elongated + 3 V_charged_in_tRNA_Val_GUG_elongated + 19 V_charged_in_tRNA_Val_GUU_elongated + W_charged_in_tRNA_Trp_UGG_elongated + 4 Y_charged_in_tRNA_Tyr_UAC_elongated + 7 Y_charged_in_tRNA_Tyr_UAU_elongated + TU1G1R_534_llmg_0395_initiated => 405 H2O + TU1G1R_534_llmg_0395_elongated | cytosol | - | ribosome_70S_c | -
R_translation_termination_TU1G1R_534_llmg_0395 | H2O + GTP C10H12N5O14P3 + TU1G1R_534_llmg_0395_elongated => H+ + Phosphate + GDP C10H12N5O11P2 + llmg_0395_nascent | cytosol | - | RFRrf_UAA_UAG_Enzyme_c | -
R_translation_elongation_TU1G1R_538_llmg_0397 | 5 A_charged_in_tRNA_Ala_GCA_elongated + 2 A_charged_in_tRNA_Ala_GCC_elongated + A_charged_in_tRNA_Ala_GCG_elongated + 15 A_charged_in_tRNA_Ala_GCU_elongated + 4 D_charged_in_tRNA_Asp_GAC_elongated + 7 D_charged_in_tRNA_Asp_GAU_elongated + 16 E_charged_in_tRNA_Glu_GAA_elongated + E_charged_in_tRNA_Glu_GAG_elongated + 2 F_charged_in_tRNA_Phe_UUC_elongated + 10 F_charged_in_tRNA_Phe_UUU_elongated + 4 G_charged_in_tRNA_Gly_GGA_elongated + G_charged_in_tRNA_Gly_GGC_elongated + 8 G_charged_in_tRNA_Gly_GGU_elongated + 4 H_charged_in_tRNA_His_CAU_elongated + 3 I_charged_in_tRNA_Ile_AUC_elongated + 5 I_charged_in_tRNA_Ile_AUU_elongated + 16 K_charged_in_tRNA_Lys_AAA_elongated + 2 L_charged_in_tRNA_Leu_CUC_elongated + 8 L_charged_in_tRNA_Leu_CUU_elongated + 5 L_charged_in_tRNA_Leu_UUA_elongated + 5 L_charged_in_tRNA_Leu_UUG_elongated + 4 charged_in_tRNA_Met_AUG_elongated + 3 N_charged_in_tRNA_Asn_AAC_elongated + 5 N_charged_in_tRNA_Asn_AAU_elongated + 6 P_charged_in_tRNA_Pro_CCA_elongated + 2 P_charged_in_tRNA_Pro_CCU_elongated + 6 Q_charged_in_tRNA_Gln_CAA_elongated + R_charged_in_tRNA_Arg_AGA_elongated + R_charged_in_tRNA_Arg_CGU_elongated + S_charged_in_tRNA_Ser_AGC_elongated + 2 S_charged_in_tRNA_Ser_AGU_elongated + 7 S_charged_in_tRNA_Ser_UCA_elongated + 3 S_charged_in_tRNA_Ser_UCU_elongated + 7 T_charged_in_tRNA_Thr_ACA_elongated + T_charged_in_tRNA_Thr_ACC_elongated + 3 T_charged_in_tRNA_Thr_ACU_elongated + 3 V_charged_in_tRNA_Val_GUA_elongated + 5 V_charged_in_tRNA_Val_GUC_elongated + 8 V_charged_in_tRNA_Val_GUU_elongated + W_charged_in_tRNA_Trp_UGG_elongated + Y_charged_in_tRNA_Tyr_UAC_elongated + 6 Y_charged_in_tRNA_Tyr_UAU_elongated + TU1G1R_538_llmg_0397_initiated => 200 H2O + TU1G1R_538_llmg_0397_elongated | cytosol | - | ribosome_70S_c | -
R_translation_termination_TU1G1R_538_llmg_0397 | H2O + GTP C10H12N5O14P3 + TU1G1R_538_llmg_0397_elongated => H+ + Phosphate + GDP C10H12N5O11P2 + llmg_0397_nascent | cytosol | - | RFRrf_UAA_UAG_Enzyme_c | -
R_translation_elongation_TU1G1R_542_llmg_0399 | 12 A_charged_in_tRNA_Ala_GCA_elongated + 17 A_charged_in_tRNA_Ala_GCC_elongated + A_charged_in_tRNA_Ala_GCG_elongated + 28 A_charged_in_tRNA_Ala_GCU_elongated + C_charged_in_tRNA_Cys_UGU_elongated + 7 D_charged_in_tRNA_Asp_GAC_elongated + 20 D_charged_in_tRNA_Asp_GAU_elongated + 32 E_charged_in_tRNA_Glu_GAA_elongated + 4 E_charged_in_tRNA_Glu_GAG_elongated + 15 F_charged_in_tRNA_Phe_UUC_elongated + 31 F_charged_in_tRNA_Phe_UUU_elongated + 14 G_charged_in_tRNA_Gly_GGA_elongated + 5 G_charged_in_tRNA_Gly_GGC_elongated + 5 G_charged_in_tRNA_Gly_GGG_elongated + 9 G_charged_in_tRNA_Gly_GGU_elongated + 13 H_charged_in_tRNA_His_CAU_elongated + I_charged_in_tRNA_Ile_AUA_elongated + 12 I_charged_in_tRNA_Ile_AUC_elongated + 47 I_charged_in_tRNA_Ile_AUU_elongated + 27 K_charged_in_tRNA_Lys_AAA_elongated + K_charged_in_tRNA_Lys_AAG_elongated + 8 L_charged_in_tRNA_Leu_CUA_elongated + 7 L_charged_in_tRNA_Leu_CUC_elongated + 3 L_charged_in_tRNA_Leu_CUG_elongated + 40 L_charged_in_tRNA_Leu_CUU_elongated + 29 L_charged_in_tRNA_Leu_UUA_elongated + 19 L_charged_in_tRNA_Leu_UUG_elongated + 12 charged_in_tRNA_Met_AUG_elongated + 5 N_charged_in_tRNA_Asn_AAC_elongated + 21 N_charged_in_tRNA_Asn_AAU_elongated + 7 P_charged_in_tRNA_Pro_CCA_elongated + P_charged_in_tRNA_Pro_CCC_elongated + P_charged_in_tRNA_Pro_CCG_elongated + 9 P_charged_in_tRNA_Pro_CCU_elongated + 15 Q_charged_in_tRNA_Gln_CAA_elongated + 6 Q_charged_in_tRNA_Gln_CAG_elongated + 4 R_charged_in_tRNA_Arg_AGA_elongated + 3 R_charged_in_tRNA_Arg_AGG_elongated + 7 R_charged_in_tRNA_Arg_CGA_elongated + 4 R_charged_in_tRNA_Arg_CGC_elongated + R_charged_in_tRNA_Arg_CGG_elongated + 9 R_charged_in_tRNA_Arg_CGU_elongated + 2 S_charged_in_tRNA_Ser_AGC_elongated + 10 S_charged_in_tRNA_Ser_AGU_elongated + 8 S_charged_in_tRNA_Ser_UCA_elongated + 7 S_charged_in_tRNA_Ser_UCC_elongated + S_charged_in_tRNA_Ser_UCG_elongated + 18 S_charged_in_tRNA_Ser_UCU_elongated + 10 T_charged_in_tRNA_Thr_ACA_elongated + 5 T_charged_in_tRNA_Thr_ACC_elongated + 3 T_charged_in_tRNA_Thr_ACG_elongated + 15 T_charged_in_tRNA_Thr_ACU_elongated + 7 V_charged_in_tRNA_Val_GUA_elongated + 21 V_charged_in_tRNA_Val_GUC_elongated + 7 V_charged_in_tRNA_Val_GUG_elongated + 24 V_charged_in_tRNA_Val_GUU_elongated + 4 W_charged_in_tRNA_Trp_UGG_elongated + 4 Y_charged_in_tRNA_Tyr_UAC_elongated + 20 Y_charged_in_tRNA_Tyr_UAU_elongated + TU1G1R_542_llmg_0399_initiated => 679 H2O + TU1G1R_542_llmg_0399_elongated | cytosol | - | ribosome_70S_c | -
R_translation_termination_TU1G1R_542_llmg_0399 | H2O + GTP C10H12N5O14P3 + TU1G1R_542_llmg_0399_elongated => H+ + Phosphate + GDP C10H12N5O11P2 + llmg_0399_nascent | cytosol | - | RFRrf_UAA_UAG_Enzyme_c | -
R_translation_elongation_TU1G1R_546_llmg_0401 | 8 A_charged_in_tRNA_Ala_GCA_elongated + 3 A_charged_in_tRNA_Ala_GCG_elongated + 19 A_charged_in_tRNA_Ala_GCU_elongated + 8 D_charged_in_tRNA_Asp_GAC_elongated + 20 D_charged_in_tRNA_Asp_GAU_elongated + 24 E_charged_in_tRNA_Glu_GAA_elongated + 8 E_charged_in_tRNA_Glu_GAG_elongated + 6 F_charged_in_tRNA_Phe_UUC_elongated + 12 F_charged_in_tRNA_Phe_UUU_elongated + 10 G_charged_in_tRNA_Gly_GGA_elongated + 2 G_charged_in_tRNA_Gly_GGC_elongated + 18 G_charged_in_tRNA_Gly_GGU_elongated + H_charged_in_tRNA_His_CAC_elongated + 7 H_charged_in_tRNA_His_CAU_elongated + I_charged_in_tRNA_Ile_AUA_elongated + 6 I_charged_in_tRNA_Ile_AUC_elongated + 19 I_charged_in_tRNA_Ile_AUU_elongated + 26 K_charged_in_tRNA_Lys_AAA_elongated + 4 K_charged_in_tRNA_Lys_AAG_elongated + 3 L_charged_in_tRNA_Leu_CUA_elongated + 5 L_charged_in_tRNA_Leu_CUC_elongated + 6 L_charged_in_tRNA_Leu_CUG_elongated + 13 L_charged_in_tRNA_Leu_CUU_elongated + 7 L_charged_in_tRNA_Leu_UUA_elongated + 11 L_charged_in_tRNA_Leu_UUG_elongated + 10 charged_in_tRNA_Met_AUG_elongated + 9 N_charged_in_tRNA_Asn_AAC_elongated + 10 N_charged_in_tRNA_Asn_AAU_elongated + P_charged_in_tRNA_Pro_CCA_elongated + P_charged_in_tRNA_Pro_CCC_elongated + 6 P_charged_in_tRNA_Pro_CCU_elongated + 18 Q_charged_in_tRNA_Gln_CAA_elongated + Q_charged_in_tRNA_Gln_CAG_elongated + 3 R_charged_in_tRNA_Arg_AGA_elongated + R_charged_in_tRNA_Arg_CGC_elongated + 15 R_charged_in_tRNA_Arg_CGU_elongated + S_charged_in_tRNA_Ser_AGC_elongated + 2 S_charged_in_tRNA_Ser_AGU_elongated + 7 S_charged_in_tRNA_Ser_UCA_elongated + 3 S_charged_in_tRNA_Ser_UCC_elongated + S_charged_in_tRNA_Ser_UCG_elongated + 10 S_charged_in_tRNA_Ser_UCU_elongated + 12 T_charged_in_tRNA_Thr_ACA_elongated + 4 T_charged_in_tRNA_Thr_ACC_elongated + 2 T_charged_in_tRNA_Thr_ACG_elongated + 10 T_charged_in_tRNA_Thr_ACU_elongated + 8 V_charged_in_tRNA_Val_GUA_elongated + 2 V_charged_in_tRNA_Val_GUC_elongated + 2 V_charged_in_tRNA_Val_GUG_elongated + 11 V_charged_in_tRNA_Val_GUU_elongated + 5 W_charged_in_tRNA_Trp_UGG_elongated + 4 Y_charged_in_tRNA_Tyr_UAC_elongated + 12 Y_charged_in_tRNA_Tyr_UAU_elongated + TU1G1R_546_llmg_0401_initiated => 418 H2O + TU1G1R_546_llmg_0401_elongated | cytosol | - | ribosome_70S_c | -
R_translation_termination_TU1G1R_546_llmg_0401 | H2O + GTP C10H12N5O14P3 + TU1G1R_546_llmg_0401_elongated => H+ + Phosphate + GDP C10H12N5O11P2 + llmg_0401_nascent | cytosol | - | RFRrf_UAA_UAG_Enzyme_c | -
R_translation_elongation_TU1G1R_554_llmg_0408 | 18 A_charged_in_tRNA_Ala_GCA_elongated + 9 A_charged_in_tRNA_Ala_GCC_elongated + 7 A_charged_in_tRNA_Ala_GCG_elongated + 15 A_charged_in_tRNA_Ala_GCU_elongated + 2 C_charged_in_tRNA_Cys_UGU_elongated + 5 D_charged_in_tRNA_Asp_GAC_elongated + 20 D_charged_in_tRNA_Asp_GAU_elongated + 28 E_charged_in_tRNA_Glu_GAA_elongated + 7 E_charged_in_tRNA_Glu_GAG_elongated + 4 F_charged_in_tRNA_Phe_UUC_elongated + 17 F_charged_in_tRNA_Phe_UUU_elongated + 12 G_charged_in_tRNA_Gly_GGA_elongated + 4 G_charged_in_tRNA_Gly_GGC_elongated + 2 G_charged_in_tRNA_Gly_GGG_elongated + 16 G_charged_in_tRNA_Gly_GGU_elongated + 3 H_charged_in_tRNA_His_CAC_elongated + 6 H_charged_in_tRNA_His_CAU_elongated + 3 I_charged_in_tRNA_Ile_AUA_elongated + 9 I_charged_in_tRNA_Ile_AUC_elongated + 27 I_charged_in_tRNA_Ile_AUU_elongated + 30 K_charged_in_tRNA_Lys_AAA_elongated + 8 K_charged_in_tRNA_Lys_AAG_elongated + 3 L_charged_in_tRNA_Leu_CUA_elongated + 2 L_charged_in_tRNA_Leu_CUC_elongated + 2 L_charged_in_tRNA_Leu_CUG_elongated + 14 L_charged_in_tRNA_Leu_CUU_elongated + 9 L_charged_in_tRNA_Leu_UUA_elongated + 5 L_charged_in_tRNA_Leu_UUG_elongated + 6 charged_in_tRNA_Met_AUG_elongated + 9 N_charged_in_tRNA_Asn_AAC_elongated + 16 N_charged_in_tRNA_Asn_AAU_elongated + 5 P_charged_in_tRNA_Pro_CCA_elongated + 2 P_charged_in_tRNA_Pro_CCC_elongated + P_charged_in_tRNA_Pro_CCU_elongated + 13 Q_charged_in_tRNA_Gln_CAA_elongated + 2 R_charged_in_tRNA_Arg_AGA_elongated + R_charged_in_tRNA_Arg_CGC_elongated + 2 R_charged_in_tRNA_Arg_CGG_elongated + 5 R_charged_in_tRNA_Arg_CGU_elongated + S_charged_in_tRNA_Ser_AGC_elongated + 12 S_charged_in_tRNA_Ser_AGU_elongated + 8 S_charged_in_tRNA_Ser_UCA_elongated + S_charged_in_tRNA_Ser_UCG_elongated + 6 S_charged_in_tRNA_Ser_UCU_elongated + 12 T_charged_in_tRNA_Thr_ACA_elongated + 2 T_charged_in_tRNA_Thr_ACC_elongated + 7 T_charged_in_tRNA_Thr_ACU_elongated + 6 V_charged_in_tRNA_Val_GUA_elongated + 5 V_charged_in_tRNA_Val_GUC_elongated + 2 V_charged_in_tRNA_Val_GUG_elongated + 15 V_charged_in_tRNA_Val_GUU_elongated + 2 W_charged_in_tRNA_Trp_UGG_elongated + 3 Y_charged_in_tRNA_Tyr_UAC_elongated + 14 Y_charged_in_tRNA_Tyr_UAU_elongated + TU1G1R_554_llmg_0408_initiated => 445 H2O + TU1G1R_554_llmg_0408_elongated | cytosol | - | ribosome_70S_c | -
R_translation_termination_TU1G1R_554_llmg_0408 | H2O + GTP C10H12N5O14P3 + TU1G1R_554_llmg_0408_elongated => H+ + Phosphate + GDP C10H12N5O11P2 + llmg_0408_nascent | cytosol | - | RFRrf_UAA_UAG_Enzyme_c | -
R_translation_elongation_TU1G1R_564_llmg_0415 | 5 A_charged_in_tRNA_Ala_GCA_elongated + 5 A_charged_in_tRNA_Ala_GCG_elongated + 5 A_charged_in_tRNA_Ala_GCU_elongated + 3 D_charged_in_tRNA_Asp_GAC_elongated + 13 D_charged_in_tRNA_Asp_GAU_elongated + 15 E_charged_in_tRNA_Glu_GAA_elongated + 6 E_charged_in_tRNA_Glu_GAG_elongated + 7 F_charged_in_tRNA_Phe_UUU_elongated + 4 G_charged_in_tRNA_Gly_GGA_elongated + G_charged_in_tRNA_Gly_GGC_elongated + 2 G_charged_in_tRNA_Gly_GGG_elongated + 6 G_charged_in_tRNA_Gly_GGU_elongated + 2 H_charged_in_tRNA_His_CAU_elongated + I_charged_in_tRNA_Ile_AUA_elongated + I_charged_in_tRNA_Ile_AUC_elongated + 12 I_charged_in_tRNA_Ile_AUU_elongated + 11 K_charged_in_tRNA_Lys_AAA_elongated + 4 K_charged_in_tRNA_Lys_AAG_elongated + 2 L_charged_in_tRNA_Leu_CUA_elongated + L_charged_in_tRNA_Leu_CUC_elongated + L_charged_in_tRNA_Leu_CUG_elongated + 4 L_charged_in_tRNA_Leu_CUU_elongated + 6 L_charged_in_tRNA_Leu_UUA_elongated + 8 L_charged_in_tRNA_Leu_UUG_elongated + 6 charged_in_tRNA_Met_AUG_elongated + 5 N_charged_in_tRNA_Asn_AAU_elongated + 4 P_charged_in_tRNA_Pro_CCA_elongated + 4 P_charged_in_tRNA_Pro_CCU_elongated + 5 Q_charged_in_tRNA_Gln_CAA_elongated + Q_charged_in_tRNA_Gln_CAG_elongated + 2 R_charged_in_tRNA_Arg_AGA_elongated + 7 R_charged_in_tRNA_Arg_CGA_elongated + 2 R_charged_in_tRNA_Arg_CGC_elongated + 2 R_charged_in_tRNA_Arg_CGG_elongated + 4 R_charged_in_tRNA_Arg_CGU_elongated + 2 S_charged_in_tRNA_Ser_AGU_elongated + S_charged_in_tRNA_Ser_UCA_elongated + 2 S_charged_in_tRNA_Ser_UCC_elongated + 2 S_charged_in_tRNA_Ser_UCU_elongated + 7 T_charged_in_tRNA_Thr_ACA_elongated + 2 T_charged_in_tRNA_Thr_ACU_elongated + 2 V_charged_in_tRNA_Val_GUA_elongated + 5 V_charged_in_tRNA_Val_GUC_elongated + 3 V_charged_in_tRNA_Val_GUG_elongated + 11 V_charged_in_tRNA_Val_GUU_elongated + W_charged_in_tRNA_Trp_UGG_elongated + 5 Y_charged_in_tRNA_Tyr_UAU_elongated + TU1G1R_564_llmg_0415_initiated => 210 H2O + TU1G1R_564_llmg_0415_elongated | cytosol | - | ribosome_70S_c | -
R_translation_termination_TU1G1R_564_llmg_0415 | H2O + GTP C10H12N5O14P3 + TU1G1R_564_llmg_0415_elongated => H+ + Phosphate + GDP C10H12N5O11P2 + llmg_0415_nascent | cytosol | - | RFRrf_UAA_UAG_Enzyme_c | -
R_translation_elongation_TU1G1R_568_llmg_0419 | 5 A_charged_in_tRNA_Ala_GCA_elongated + A_charged_in_tRNA_Ala_GCC_elongated + 4 A_charged_in_tRNA_Ala_GCG_elongated + 9 A_charged_in_tRNA_Ala_GCU_elongated + 2 C_charged_in_tRNA_Cys_UGU_elongated + 4 D_charged_in_tRNA_Asp_GAC_elongated + 9 D_charged_in_tRNA_Asp_GAU_elongated + 21 E_charged_in_tRNA_Glu_GAA_elongated + 7 E_charged_in_tRNA_Glu_GAG_elongated + 2 F_charged_in_tRNA_Phe_UUC_elongated + 9 F_charged_in_tRNA_Phe_UUU_elongated + 10 G_charged_in_tRNA_Gly_GGA_elongated + 2 G_charged_in_tRNA_Gly_GGC_elongated + 2 G_charged_in_tRNA_Gly_GGG_elongated + 2 G_charged_in_tRNA_Gly_GGU_elongated + 6 H_charged_in_tRNA_His_CAU_elongated + 2 I_charged_in_tRNA_Ile_AUA_elongated + I_charged_in_tRNA_Ile_AUC_elongated + 20 I_charged_in_tRNA_Ile_AUU_elongated + 19 K_charged_in_tRNA_Lys_AAA_elongated + 2 K_charged_in_tRNA_Lys_AAG_elongated + L_charged_in_tRNA_Leu_CUC_elongated + 4 L_charged_in_tRNA_Leu_CUG_elongated + 4 L_charged_in_tRNA_Leu_CUU_elongated + 13 L_charged_in_tRNA_Leu_UUA_elongated + 10 L_charged_in_tRNA_Leu_UUG_elongated + 4 charged_in_tRNA_Met_AUG_elongated + N_charged_in_tRNA_Asn_AAC_elongated + 11 N_charged_in_tRNA_Asn_AAU_elongated + 5 P_charged_in_tRNA_Pro_CCA_elongated + 3 P_charged_in_tRNA_Pro_CCC_elongated + 2 P_charged_in_tRNA_Pro_CCG_elongated + 5 P_charged_in_tRNA_Pro_CCU_elongated + 13 Q_charged_in_tRNA_Gln_CAA_elongated + 3 Q_charged_in_tRNA_Gln_CAG_elongated + 3 R_charged_in_tRNA_Arg_AGA_elongated + 3 R_charged_in_tRNA_Arg_CGA_elongated + 3 R_charged_in_tRNA_Arg_CGC_elongated + R_charged_in_tRNA_Arg_CGG_elongated + 2 R_charged_in_tRNA_Arg_CGU_elongated + 2 S_charged_in_tRNA_Ser_AGU_elongated + 8 S_charged_in_tRNA_Ser_UCA_elongated + 2 S_charged_in_tRNA_Ser_UCC_elongated + 2 S_charged_in_tRNA_Ser_UCG_elongated + 4 S_charged_in_tRNA_Ser_UCU_elongated + 4 T_charged_in_tRNA_Thr_ACA_elongated + 2 T_charged_in_tRNA_Thr_ACC_elongated + 7 T_charged_in_tRNA_Thr_ACU_elongated + V_charged_in_tRNA_Val_GUA_elongated + 3 V_charged_in_tRNA_Val_GUC_elongated + 8 V_charged_in_tRNA_Val_GUG_elongated + 9 V_charged_in_tRNA_Val_GUU_elongated + 2 Y_charged_in_tRNA_Tyr_UAC_elongated + 6 Y_charged_in_tRNA_Tyr_UAU_elongated + TU1G1R_568_llmg_0419_initiated => 290 H2O + TU1G1R_568_llmg_0419_elongated | cytosol | - | ribosome_70S_c | -
R_translation_termination_TU1G1R_568_llmg_0419 | H2O + GTP C10H12N5O14P3 + TU1G1R_568_llmg_0419_elongated => H+ + Phosphate + GDP C10H12N5O11P2 + llmg_0419_nascent | cytosol | - | RFRrf_UAA_UAG_Enzyme_c | -
R_translation_elongation_TU1G1R_574_llmg_0426 | 7 A_charged_in_tRNA_Ala_GCA_elongated + 5 A_charged_in_tRNA_Ala_GCC_elongated + 7 A_charged_in_tRNA_Ala_GCG_elongated + 16 A_charged_in_tRNA_Ala_GCU_elongated + 2 C_charged_in_tRNA_Cys_UGU_elongated + 7 D_charged_in_tRNA_Asp_GAC_elongated + 8 D_charged_in_tRNA_Asp_GAU_elongated + 18 E_charged_in_tRNA_Glu_GAA_elongated + 5 E_charged_in_tRNA_Glu_GAG_elongated + F_charged_in_tRNA_Phe_UUC_elongated + 15 F_charged_in_tRNA_Phe_UUU_elongated + 10 G_charged_in_tRNA_Gly_GGA_elongated + 3 G_charged_in_tRNA_Gly_GGC_elongated + 2 G_charged_in_tRNA_Gly_GGG_elongated + 3 G_charged_in_tRNA_Gly_GGU_elongated + 5 H_charged_in_tRNA_His_CAU_elongated + 5 I_charged_in_tRNA_Ile_AUC_elongated + 16 I_charged_in_tRNA_Ile_AUU_elongated + 19 K_charged_in_tRNA_Lys_AAA_elongated + 2 K_charged_in_tRNA_Lys_AAG_elongated + 3 L_charged_in_tRNA_Leu_CUA_elongated + 3 L_charged_in_tRNA_Leu_CUC_elongated + 6 L_charged_in_tRNA_Leu_CUU_elongated + 9 L_charged_in_tRNA_Leu_UUA_elongated + 6 L_charged_in_tRNA_Leu_UUG_elongated + 12 charged_in_tRNA_Met_AUG_elongated + 14 N_charged_in_tRNA_Asn_AAU_elongated + 6 P_charged_in_tRNA_Pro_CCA_elongated + P_charged_in_tRNA_Pro_CCG_elongated + P_charged_in_tRNA_Pro_CCU_elongated + 10 Q_charged_in_tRNA_Gln_CAA_elongated + Q_charged_in_tRNA_Gln_CAG_elongated + R_charged_in_tRNA_Arg_AGA_elongated + 3 R_charged_in_tRNA_Arg_CGG_elongated + 6 R_charged_in_tRNA_Arg_CGU_elongated + 2 S_charged_in_tRNA_Ser_AGC_elongated + 3 S_charged_in_tRNA_Ser_AGU_elongated + 12 S_charged_in_tRNA_Ser_UCA_elongated + 4 S_charged_in_tRNA_Ser_UCC_elongated + 2 S_charged_in_tRNA_Ser_UCG_elongated + 8 S_charged_in_tRNA_Ser_UCU_elongated + 9 T_charged_in_tRNA_Thr_ACA_elongated + 5 T_charged_in_tRNA_Thr_ACC_elongated + 4 T_charged_in_tRNA_Thr_ACG_elongated + 5 T_charged_in_tRNA_Thr_ACU_elongated + 3 V_charged_in_tRNA_Val_GUA_elongated + 2 V_charged_in_tRNA_Val_GUC_elongated + 2 V_charged_in_tRNA_Val_GUG_elongated + 6 V_charged_in_tRNA_Val_GUU_elongated + 3 W_charged_in_tRNA_Trp_UGG_elongated + Y_charged_in_tRNA_Tyr_UAC_elongated + 8 Y_charged_in_tRNA_Tyr_UAU_elongated + TU1G1R_574_llmg_0426_initiated => 317 H2O + TU1G1R_574_llmg_0426_elongated | cytosol | - | ribosome_70S_c | -
R_translation_termination_TU1G1R_574_llmg_0426 | H2O + GTP C10H12N5O14P3 + TU1G1R_574_llmg_0426_elongated => H+ + Phosphate + GDP C10H12N5O11P2 + llmg_0426_nascent | cytosol | - | RFRrf_UGA_Enzyme_c | -